One subsystem of EMBL GEMs Pseudoxanthomonas mexicana CCH9 G4, a genome-scale metabolic model of Pseudoxanthomonas mexicana CCH9 G4: 11 reactions and 15 genes.
The model file names no subsystems; reactions are grouped by the subsystem or pathway that their identifiers have in BiGG, VMH, KEGG or MetaCyc, so a group may be only a fragment of its pathway.

reaction | equation | compartment | EC | gene rule | PMID
Alanyl aminopeptidase (cys-gly) | Cys-Gly + H2O -> L-Cysteine + Glycine | cytosol | 3.4.13.18 | WP_062353015.1 or WP_062357280.1 or WP_062358347.1 | -
Cysteine synthase  Thiosulfate | O-Acetyl-L-serine + Reduced thioredoxin + Thiosulfate <-> Acetate + L-Cysteine + H+ + Sulfite + Oxidized thioredoxin | cytosol | 2.5.1.47, 2.5.1.49, 4.2.99.8 | WP_062357817.1 | -
Sulfate adenyltransferase | ATP + GTP + H2O + Sulfate -> Adenosine 5'-phosphosulfate + GDP + Phosphate + Diphosphate | cytosol | 2.7.7.4 | WP_062352460.1 | -
Adenylyl-sulfate kinase | Adenosine 5'-phosphosulfate + ATP -> ADP + H+ + 3'-Phosphoadenylyl sulfate | cytosol | 2.7.1.25 | WP_062353597.1 | -
Phosphoadenylyl-sulfate reductase (thioredoxin) | 3'-Phosphoadenylyl sulfate + Reduced thioredoxin -> 2 H+ + Adenosine 3',5'-bisphosphate + Sulfite + Oxidized thioredoxin | cytosol | 1.8.4.8 | trxA [WP_062350453_1] or WP_062357805.1 or (trxA [WP_062350453_1] and WP_062357805.1) or (WP_062350929.1 and WP_062357805.1) | -
3',5'-bisphosphate nucleotidase | H2O + Adenosine 3',5'-bisphosphate -> AMP + Phosphate | cytosol | 3.1.3.7 | WP_062357574.1 | -
Phosphoadenylyl-sulfate reductase (glutaredoxin) | Glutaredoxin (reduced) + 3'-Phosphoadenylyl sulfate -> Glutaredoxin (oxidized) + 2 H+ + Adenosine 3',5'-bisphosphate + Sulfite | cytosol | 1.8.4.8 | WP_062350744.1 or WP_062356620.1 or WP_062357805.1 or (WP_062350744.1 and WP_062357805.1) or (WP_062356620.1 and WP_062357805.1) | -
Serine O-acetyltransferase | Acetyl-CoA + L-Serine <-> O-Acetyl-L-serine + CoA | cytosol | 2.3.1.30 | WP_062352539.1 | -
Cysteine synthase | O-Acetyl-L-serine + Hydrogen sulfide -> Acetate + L-Cysteine + H+ | cytosol | 2.5.1.65 | WP_062357634.1 or WP_062357817.1 | -
Cysteine synthase | O-Acetyl-L-serine + Hydrogen sulfide -> Acetate + L-Cysteine | cytosol | 2.5.1.47, 2.5.1.65 | WP_062357817.1 | -
O-acetyl-L-serine sulfhydrylase | O-Acetyl-L-serine + Thiosulfate -> Acetate + S-Sulfo-L-cysteine | cytosol | 2.5.1.47 | WP_062355454.1 or WP_062357817.1 | -

Subsystem: Cysteine Metabolism